Recon2.v04 (opencobra/cobratoolbox): Alkaloid synthesis
Organism: Homo sapiens
5 reactions and 5 genes.

- H2O + cocaine(1+) -> H+ + benzoate + ecgoninium methyl ester(1+) in the endoplasmic reticulum. Carboxylesterase (cocaine) (er) (EC 3.1.1.1), encoded by CES2. PMID 9169443.
- H2O + ecgoninium methyl ester(1+) -> H+ + ecgonine + methanol in the endoplasmic reticulum. ecgonine methyl esterase (ER) (EC 3.1.1.-), encoded by AADAC. PMID 8063807. SAB  EC 3.1.1.-
- ecgonine <-> pseudoecgonine in the endoplasmic reticulum. Ecgonine isomerase (ER) (EC 5.1.-.-), no gene assigned. PMID 8572717. SAB  reaction name uncertain
- ATP + H+ + CoA + pseudoecgonine -> AMP + Diphosphate + Pseudoecgonyl-CoA in the endoplasmic reticulum. Pseudoecgonine CoA transferase (ER), no gene assigned. PMID 8572717. SAB EC 6.2.1.- name uncertain
- O2 + N-methylputrescinium(2+) -> Hydrogen peroxide + Ammonium + 1-methylpyrrolinium in the cytosol. N-Methylputrescine:oxygen oxidoreductase (deaminating) (EC 1.4.3.6), encoded by (AOC1) or (AOC2) or (AOC3) or (AOC2). PMID 2051998, 3111885.

Genes: CES2, AADAC, AOC1, AOC2, AOC3